M_pneumoniae_iJW145 (Nikku03/cell): Fructose and mannose metabolism
Organism: Mycoplasmoides pneumoniae M129
5 reactions and 5 genes.
The model file names no subsystems; reactions are grouped by the subsystem or pathway that their identifiers have in BiGG, VMH, KEGG or MetaCyc, so a group may be only a fragment of its pathway.

1. fructose-1-phosphate kinase
   D-Fructose 1-phosphate + ATP -> D-Fructose 1,6-bisphosphate + H+ + ADP  (cytosol)
   Genes: MPN079

2. MANpts
   Phosphoenolpyruvate [cytosol] + D-Mannose [extra_organism] -> Pyruvate [cytosol] + D-Mannose 6-phosphate [cytosol]
   Genes: MPN078

3. D-Mannose-6-phosphate ketol-isomerase
   D-Mannose 6-phosphate <-> D-Fructose 6-phosphate  (cytosol)

4. MNLpts
   Mannitol [extra_organism] + Phosphoenolpyruvate [cytosol] -> D-Mannitol 1-phosphate [cytosol] + Pyruvate [cytosol]
   Genes: MPN651 and MPN653

5. D-Fructose 1-phosphate D-glyceraldehyde-3-phosphate-lyase
   D-Fructose 1-phosphate -> Dihydroxyacetone phosphate + D-Glyceraldehyde  (cytosol)
   Genes: MPN025